Pathway: Glyoxylate and dicarboxylate metabolism - Anoxybacillus sp. B7M1
KEGG pathway anl00630
Organism: Anoxybacillus sp. B7M1 (Prokaryotes > Bacteria > Bacilli > Anoxybacillus)
The steps and any description are KEGG's general ones. This genome's genes are matched to them by orthology.
Class: Metabolism > Carbohydrate metabolism

[Glyoxylate cycle (module M00012, complete in this genome)]
1. Acetyl-CoA + Oxaloacetate <=> Citrate. Citrate + CoA <=> Acetyl-CoA + H2O + Oxaloacetate (R00351, EC 2.3.3.1, 2.3.3.5). Catalysed by citrate synthase: citZ (GFC29_2018), mmgD (GFC29_3354).
2. Citrate <=> cis-Aconitate. Citrate <=> cis-Aconitate + H2O (R01325, EC 4.2.1.3). Catalysed by aconitate hydratase: acnA (GFC29_552).
3. cis-Aconitate <=> Isocitrate. Isocitrate <=> cis-Aconitate + H2O (R01900, EC 4.2.1.3). Catalysed by aconitate hydratase: acnA.
4. Isocitrate => Glyoxylate. Isocitrate <=> Succinate + Glyoxylate (R00479, EC 4.1.3.1). Catalysed by isocitrate/methylisocitrate lyase: aceA (GFC29_3553).
5. Acetyl-CoA + Glyoxylate <=> (S)-Malate. (S)-Malate + CoA <=> Acetyl-CoA + H2O + Glyoxylate (R00472, EC 2.3.3.9). Catalysed by malate synthase: glcB (GFC29_110).
6. (S)-Malate <=> Oxaloacetate. (S)-Malate + NAD+ <=> Oxaloacetate + NADH + H+ (R00342, EC 1.1.1.37). Catalysed by malate dehydrogenase: mdh (GFC29_2016).

[Propanoyl-CoA metabolism, propanoyl-CoA => succinyl-CoA (module M00741, partly present)]
1. Propanoyl-CoA => (S)-Methylmalonyl-CoA. ATP + Propanoyl-CoA + HCO3- <=> ADP + Orthophosphate + (S)-Methylmalonyl-CoA (R01859, EC 6.4.1.3). Catalysed by propionyl-CoA carboxylase beta subunit: GFC29_1615.
2. (S)-Methylmalonyl-CoA => (R)-Methylmalonyl-CoA. (R)-Methylmalonyl-CoA <=> (S)-Methylmalonyl-CoA (R02765, EC 5.1.99.1). Catalysed by methylmalonyl-CoA/ethylmalonyl-CoA epimerase: mce (GFC29_1616).
3. (R)-Methylmalonyl-CoA <=> Succinyl-CoA (R00833, EC 5.4.99.2). Catalysed by methylmalonyl-CoA mutase: GFC29_1628, GFC29_1629.

[Further reactions]
* Acetyl-CoA => Acetoacetyl-CoA. 2 Acetyl-CoA <=> CoA + Acetoacetyl-CoA (R00238, EC 2.3.1.9). Catalysed by acetyl-CoA C-acetyltransferase: GFC29_2651.
* (R)-3-Hydroxybutanoyl-CoA => Crotonoyl-CoA. (R)-3-Hydroxybutanoyl-CoA <=> Crotonoyl-CoA + H2O (R03027, EC 4.2.1.55). Catalysed by 3-hydroxybutyryl-CoA dehydratase: GFC29_2015.
* (2S)-Ethylmalonyl-CoA <=> (2R)-Ethylmalonyl-CoA (R09979, EC 5.1.99.1). Catalysed by methylmalonyl-CoA/ethylmalonyl-CoA epimerase: mce.
* Glycolate + Oxygen <=> Glyoxylate + Hydrogen peroxide (R00475, EC 1.1.3.15). Catalysed by glycolate dehydrogenase FAD-linked subunit: GFC29_109, glcD (GFC29_3291); glycolate dehydrogenase FAD-binding subunit: GFC29_107; glycolate dehydrogenase iron-sulfur subunit: GFC29_108, GFC29_3292.
* Glycine => L-Serine. 5,10-Methylenetetrahydrofolate + Glycine + H2O <=> Tetrahydrofolate + L-Serine (R00945, EC 2.1.2.1). Catalysed by glycine hydroxymethyltransferase: GFC29_2619.
* Hydroxypyruvate => D-Glycerate. D-Glycerate + NAD+ <=> Hydroxypyruvate + NADH + H+ (R01388, EC 1.1.1.26). Catalysed by glyoxylate reductase: GFC29_2245.
* Hydroxypyruvate => D-Glycerate. D-Glycerate + NADP+ <=> Hydroxypyruvate + NADPH + H+ (R01392, EC 1.1.1.79). Catalysed by glyoxylate/succinic semialdehyde reductase: GFC29_3270.
* Glycine => Ammonia. Glycine + Tetrahydrofolate + NAD+ <=> 5,10-Methylenetetrahydrofolate + Ammonia + CO2 + NADH + H+ (R01221, EC 1.4.1.27). Catalysed by glycine cleavage system P protein (glycine dehydrogenase) subunit 1: GFC29_1686; glycine cleavage system P protein (glycine dehydrogenase) subunit 2: GFC29_1685; dihydrolipoyl dehydrogenase: lpdA (GFC29_17), lpdA (GFC29_1192), lpdA (GFC29_1636), lpdA (GFC29_240); glycine cleavage system T protein (aminomethyltransferase): gcvT (GFC29_1687); glycine cleavage system H protein: gcvH (GFC29_2276).
* Glycolate <=> Glyoxylate. Glycolate + NADP+ <=> Glyoxylate + NADPH + H+ (R00465, EC 1.1.1.79). Catalysed by glyoxylate/succinic semialdehyde reductase: GFC29_3270.
* Glycolate => Glyoxylate. Glycolate + Acceptor <=> Glyoxylate + Reduced acceptor (R00476, EC 1.1.99.14). Catalysed by glycolate dehydrogenase FAD-linked subunit: GFC29_109, glcD; glycolate dehydrogenase FAD-binding subunit: GFC29_107; glycolate dehydrogenase iron-sulfur subunit: GFC29_108, GFC29_3292.
* Glycolate <=> Glyoxylate. Glycolate + NAD+ <=> Glyoxylate + NADH + H+ (R00717, EC 1.1.1.26). Catalysed by glyoxylate reductase: GFC29_2245.
* L-Glutamate => L-Glutamine. ATP + L-Glutamate + Ammonia <=> ADP + Orthophosphate + L-Glutamine (R00253, EC 6.3.1.2). Catalysed by glutamine synthetase: glnA (GFC29_519), glnA (GFC29_968).
* D-Glycerate => 2-Phospho-D-glycerate. D-Glycerate + ATP <=> 2-Phospho-D-glycerate + ADP (R08572, EC 2.7.1.165). Catalysed by glycerate 2-kinase: GFC29_2703.
* Acetate => Acetyl-CoA. ATP + Acetate + CoA <=> AMP + Diphosphate + Acetyl-CoA (R00235, EC 6.2.1.1). Catalysed by acetyl-CoA synthetase: GFC29_2043, GFC29_2053, GFC29_2064.
* 4-Hydroxy-2-oxoglutarate <=> Pyruvate + Glyoxylate (R00470, EC 4.1.3.42). Catalysed by 2-dehydro-3-deoxyphosphogluconate aldolase / (4S)-4-hydroxy-2-oxoglutarate aldolase: eda (GFC29_597).
* N-Formylderivatives => Formate. 10-Formyltetrahydrofolate + H2O <=> Formate + Tetrahydrofolate (R00944, EC 3.5.1.10). Catalysed by formyltetrahydrofolate deformylase: purU (GFC29_828).
* N-Formylderivatives => Formate. L-Formylkynurenine + H2O <=> Formate + L-Kynurenine (R01959, EC 3.5.1.9). Catalysed by arylformamidase: kynB (GFC29_646), GFC29_1605.

[Modules complete in this genome]
* Glyoxylate cycle (M00012)
* Glycine cleavage system (M00621)
